163665.0 (lanl/friendlyNets): Glycine, serine and threonine metabolism
Organism: Dysgonomonas mossii
24 reactions and 25 genes.
The model file names no subsystems; reactions are grouped by the subsystem or pathway that their identifiers have in BiGG, VMH, KEGG or MetaCyc, so a group may be only a fragment of its pathway.

1. ATP:L-aspartate 4-phosphotransferase (rxn00337_c0), EC 2.7.2.4
   ATP + L-Aspartate ⇌ 4-Phospho-L-aspartate + ADP  (cytosol)
   Genes: MBN9301580.1 or MBN9300531.1 or MBN9300476.1

2. L-Aspartate-4-semialdehyde:NADP+ oxidoreductase (phosphorylating) (rxn01643_c0), EC 1.2.1.11
   NADPH + H+ + 4-Phospho-L-aspartate → NADP + Phosphate + L-Aspartate4-semialdehyde  (cytosol)
   Genes: MBN9302860.1

3. L-Homoserine:NAD+ oxidoreductase (rxn01301_c0), EC 1.1.1.3
   L-Homoserine + NAD ⇌ NADH + H+ + L-Aspartate4-semialdehyde  (cytosol)
   Genes: MBN9301580.1

4. L-Homoserine:NADP+ oxidoreductase (rxn01302_c0), EC 1.1.1.3
   NADP + L-Homoserine ⇌ NADPH + H+ + L-Aspartate4-semialdehyde  (cytosol)
   Genes: MBN9301580.1

5. ATP:(R)-glycerate 3-phosphotransferase (rxn01102_c0), EC 2.7.1.31
   Glycerate + ATP → 3-Phosphoglycerate + ADP + H+  (cytosol)
   Genes: MBN9302339.1

6. 3-Phospho-D-glycerate:NAD+ 2-oxidoreductase (rxn01101_c0), EC 1.1.1.95
   NAD + 3-Phosphoglycerate ⇌ 3-Phosphonooxypyruvate + NADH + H+  (cytosol)
   Genes: MBN9302149.1 or MBN9302335.1

7. 3-Phosphoserine:2-oxoglutarate aminotransferase (rxn02914_c0), EC 2.6.1.52
   2-Oxoglutarate + phosphoserine ⇌ L-Glutamate + 3-Phosphonooxypyruvate  (cytosol)
   Genes: MBN9302148.1

8. O-phospho-L-serine phosphohydrolase (rxn00420_c0), EC 3.1.3.3
   phosphoserine + H2O → Phosphate + L-Serine  (cytosol)
   Genes: MBN9303269.1 or MBN9302998.1

9. L-serine ammonia-lyase (rxn00165_c0), EC 4.2.1.13, 4.3.1.17, 4.3.1.19
   L-Serine → NH3 + Pyruvate  (cytosol)
   Genes: MBN9300619.1 and MBN9300619.1

10. 5,10-Methylenetetrahydrofolate:glycine hydroxymethyltransferase (rxn00692_c0), EC 2.1.2.1
   H2O + Glycine + 5-10-Methylenetetrahydrofolate ⇌ Tetrahydrofolate + L-Serine  (cytosol)
   Genes: MBN9303401.1 or MBN9300301.1

11. L-serine hydro-lyase [adding 1-C-(indol-3-yl)glycerol 3-phosphate; L-tryptophan and glyceraldehyde-3-phosphate-forming] (rxn01964_c0), EC 4.2.1.20
   L-Serine + Indoleglycerol phosphate → H2O + L-Tryptophan + Glyceraldehyde3-phosphate  (cytosol)
   Genes: MBN9301236.1 and MBN9301226.1

12. L-serine hydro-lyase (adding homocysteine; L-cystathionine-forming) (rxn15167_c0), EC 4.2.1.22
   L-Serine + Homocysteine → H2O + (2R)-2-azaniumyl-4-{[(2R)-2-azaniumyl-2-carboxylatoethyl]sulfanyl}butanoate  (cytosol)

13. CYSTAGLY-RXN (rxn30633_c0)
   H2O + (2R)-2-azaniumyl-4-{[(2R)-2-azaniumyl-2-carboxylatoethyl]sulfanyl}butanoate → NH3 + L-Cysteine + 2-Oxobutyrate  (cytosol)

14. S-aminomethyldihydrolipoylprotein:(6S)-tetrahydrofolate aminomethyltransferase (ammonia-forming) (rxn06600_c0), EC 2.1.2.10
   Tetrahydrofolate + S-Aminomethyldihydrolipoylprotein → NH3 + 5-10-Methylenetetrahydrofolate + Dihydrolipolprotein  (cytosol)
   Genes: MBN9301562.1 and MBN9300823.1

15. dihydrolipoylprotein:NAD+ oxidoreductase (rxn06493_c0), EC 1.8.1.4
   Dihydrolipolprotein + NAD ⇌ Lipoylprotein + NADH + H+  (cytosol)
   Genes: MBN9302008.1

16. glycine:lipoylprotein oxidoreductase (decarboxylating and acceptor-aminomethylating) (rxn06377_c0), EC 1.4.4.2
   Glycine + H+ + Lipoylprotein → S-Aminomethyldihydrolipoylprotein + CO2  (cytosol)
   Genes: MBN9301831.1

17. O-phospho-L-homoserine phosphate-lyase (adding water;L-threonine-forming) (rxn01069_c0), EC 4.2.3.1, 4.2.99.2
   O-Phospho-L-homoserine + H2O → Phosphate + L-Threonine  (cytosol)
   Genes: MBN9301558.1

18. L-Threonine:NAD+ oxidoreductase (rxn01068_c0), EC 1.1.1.103
   NAD + L-Threonine ⇌ L-2-Amino-acetoacetate + NADH + H+  (cytosol)
   Genes: MBN9300651.1

19. L-threonine acetaldehyde-lyase (glycine-forming) (rxn00541_c0), EC 4.1.2.5
   L-Threonine ⇌ Glycine + Acetaldehyde  (cytosol)
   Genes: MBN9301758.1

20. L-Allothreonine acetaldehyde-lyase (rxn04142_c0), EC 4.1.2.48, 4.1.2.49, 4.1.2.5
   L-Allothreonine ⇌ Glycine + Acetaldehyde  (cytosol)
   Genes: MBN9301758.1

21. Acetyl-CoA:glycine C-acetyltransferase (rxn00274_c0), EC 2.3.1.29
   Acetyl-CoA + Glycine → CoA + L-2-Amino-acetoacetate  (cytosol)
   Genes: MBN9300650.1

22. Succinyl-CoA:glycine C-succinyl-transferase(decarboxylating) (rxn00599_c0), EC 2.3.1.37
   Glycine + H+ + Succinyl-CoA → CoA + CO2 + 5-Aminolevulinate  (cytosol)

23. L-cystathionine cysteine-lyase (deaminating; 2-oxobutanoate-forming) (rxn00742_c0), EC 4.4.1.1
   Cystathionine + H2O → NH3 + L-Cysteine + 2-Oxobutyrate  (cytosol)
   Genes: MBN9300239.1

24. choline dehydrogenase (rxn10770_c0), EC 1.1.1.1
   NAD + Choline ⇌ Betaine aldehyde + NADH + H+  (cytosol)
   Genes: MBN9301132.1

Genes: MBN9300619.1, MBN9302008.1, MBN9301580.1, MBN9300531.1, MBN9300476.1, MBN9302339.1, MBN9303401.1, MBN9300301.1, MBN9302860.1, MBN9303269.1, MBN9302998.1, MBN9301558.1, MBN9301831.1, MBN9302149.1, MBN9302335.1, MBN9301562.1, MBN9300823.1, MBN9300651.1, MBN9300239.1, MBN9301758.1, MBN9301132.1, MBN9301236.1, MBN9301226.1, MBN9300650.1, MBN9302148.1